carveme_model (C-CoMP-STC/GEM-mit1002): Murein Recycling
Organism: an organism or community that the file does not name
11 reactions and 2 genes.
The model file names no subsystems; reactions are grouped by the subsystem or pathway that their identifiers have in BiGG, VMH, KEGG or MetaCyc, so a group may be only a fragment of its pathway.

reaction | equation | compartment | EC | gene rule | PMID
Murein D,D-endopeptidase (murein4px4px4p) (periplasm) | H2O + Three disacharide linked murein units (tetrapeptide crosslinked tetrapeptide (A2pm->D-ala) & tetrapeptide corsslinked tetrapeptide (A2pm->D-ala)) (middle of chain) => Three disacharide linked murein units (tetrapeptide crosslinked tetrapeptide (A2pm->D-ala), one uncrosslinked tetrapaptide) (middle of chain) | periplasm | - | - | -
Murein lytic transglycosylase (murein4px4p4p) (periplasm) | Three disacharide linked murein units (tetrapeptide crosslinked tetrapeptide (A2pm->D-ala), one uncrosslinked tetrapaptide) (middle of chain) => N-Acetyl-D-glucosamine(anhydrous)N-Acetylmuramyl-tetrapeptide + Two disacharide linked murein units, tetrapeptide corsslinked tetrapeptide (A2pm->D-ala) (middle of chain) | periplasm | - | anvio_prot_seqs_556 | -
N-Acetyl-D-glucosamine(anhydrous)N-Acetylmuramyl-tetrapeptide L,D-carboxypeptidase (periplasmic) | N-Acetyl-D-glucosamine(anhydrous)N-Acetylmuramyl-tetrapeptide + H2O => D-Alanine + N-Acetyl-D-glucosamine(anhydrous)N-Acetylmuramyl-tripeptide | periplasm | - | - | -
N-Acetyl-D-glucosamine(anhydrous)N-Acetylmuramyl-tripeptide amidase (periplasm) | N-Acetyl-D-glucosamine(anhydrous)N-Acetylmuramyl-tripeptide + H2O => L-alanine-D-glutamate-meso-2,6-diaminoheptanedioate + N-Acetyl-D-glucosamine(anhydrous)N-Acetylmuramic acid | periplasm | - | - | -
Tripeptide (LalaDgluMdap) transport via ABC system (periplasm) | L-alanine-D-glutamate-meso-2,6-diaminoheptanedioate [periplasm] + ATP [cytosol] + H2O [cytosol] => L-alanine-D-glutamate-meso-2,6-diaminoheptanedioate [cytosol] + ADP [cytosol] + H+ [cytosol] + Phosphate [cytosol] | several | - | - | -
UDP-N-acetylmuramate:L-alanyl-gamma-D-glutamyl-meso-diaminopimelate ligase | L-alanine-D-glutamate-meso-2,6-diaminoheptanedioate + ATP + UDP-N-acetylmuramate => ADP + H+ + Phosphate + UDP-N-acetylmuramoyl-L-alanyl-D-gamma-glutamyl-meso-2,6-diaminopimelate | cytosol | - | anvio_prot_seqs_161 | -
Murein D,D-endopeptidase (murein4px4p) (periplasm) | H2O + Two disacharide linked murein units, tetrapeptide corsslinked tetrapeptide (A2pm->D-ala) (middle of chain) => Two linked disacharide tetrapeptide murein units (uncrosslinked, middle of chain) | periplasm | - | - | -
Murein lytic transglycosylase (murein4p4p) (periplasm) | Two linked disacharide tetrapeptide murein units (uncrosslinked, middle of chain) => 2 N-Acetyl-D-glucosamine(anhydrous)N-Acetylmuramyl-tetrapeptide | periplasm | - | anvio_prot_seqs_556 | -
Murein L,D-endopeptidase (murein5px3p) (periplasm) | H2O + Two disacharide linked murein units, pentapeptide corsslinked tripeptide (A2pm->A2pm) (middle of chain) => Two linked disacharide pentapeptide and tripeptide murein units (uncrosslinked, middle of chain) | periplasm | - | - | -
Murein lytic transglycosylase (murein4p3p) (periplasm) | Two linked disacharide tetrapeptide and tripeptide murein units (uncrosslinked, middle of chain) => N-Acetyl-D-glucosamine(anhydrous)N-Acetylmuramyl-tripeptide + N-Acetyl-D-glucosamine(anhydrous)N-Acetylmuramyl-tetrapeptide | periplasm | - | anvio_prot_seqs_556 | -
Murein lytic transglycosylase (murein3p3p) (periplasm) | Two linked disacharide tripeptide murein units (uncrosslinked, middle of chain) => 2 N-Acetyl-D-glucosamine(anhydrous)N-Acetylmuramyl-tripeptide | periplasm | - | anvio_prot_seqs_556 | -